Pathway: Metabolic pathways - Morus notabilis (part 7 of 12)
KEGG pathway mnt01100
Organism: Morus notabilis (Eukaryotes > Plants > Eudicots > Mulberry family)
The steps and any description are KEGG's general ones. This genome's genes are matched to them by orthology.
Only part of this genome's gene assignments is listed here.

[Isoleucine biosynthesis, pyruvate => 2-oxobutanoate (module M00535, partly present)]
1) Pyruvate <=> (R)-2-Methylmalate. Reaction R07399.
2) (R)-2-Methylmalate <=> 2-Methylmaleate. (R)-2-Methylmalate <=> 2-Methylmaleate + H2O (R03896, EC 4.2.1.35). Catalysed by 3-isopropylmalate/(R)-2-methylmalate dehydratase large subunit: 21394532; 3-isopropylmalate/(R)-2-methylmalate dehydratase small subunit: 21406831.
3) 2-Methylmaleate <=> D-erythro-3-Methylmalate. 2-Methylmaleate + H2O <=> D-erythro-3-Methylmalate (R03898, EC 4.2.1.35). Catalysed by 3-isopropylmalate/(R)-2-methylmalate dehydratase large subunit: 21394532; 3-isopropylmalate/(R)-2-methylmalate dehydratase small subunit: 21406831.
4) D-erythro-3-Methylmalate <=> 2-Oxobutanoate. 2-Oxobutanoate + CO2 + NADH + H+ <=> D-erythro-3-Methylmalate + NAD+ (R00994, EC 1.1.1.85). Catalysed by 3-isopropylmalate dehydrogenase: 21396654, 21405616.

[Galactose degradation, Leloir pathway, galactose => alpha-D-glucose-1P (module M00632, partly present)]
1) D-Galactose <=> alpha-D-Galactose (R10619, EC 5.1.3.3). Catalysed by aldose 1-epimerase: 21385582, 21407864.
2) alpha-D-Galactose <=> alpha-D-Galactose 1-phosphate. Reaction R01092.
3) alpha-D-Galactose 1-phosphate + UDP-glucose <=> UDP-alpha-D-galactose + D-Glucose 1-phosphate. UDP-glucose + alpha-D-Galactose 1-phosphate <=> D-Glucose 1-phosphate + UDP-alpha-D-galactose (R00955, EC 2.7.7.12). Catalysed by UDPglucose--hexose-1-phosphate uridylyltransferase: 21406369.
4) UDP-alpha-D-galactose <=> UDP-glucose. UDP-glucose <=> UDP-alpha-D-galactose (R00291, EC 5.1.3.2). Catalysed by UDP-glucose 4-epimerase: 21385819, 21393844.

[Keratan sulfate degradation (module M00079, partly present)]
1) Keratan sulfate <=> (Gal)2 (GlcNAc)2 (S)3. Reaction R07805.
2) (Gal)2 (GlcNAc)2 (S)3 <=> (Gal)2 (GlcNAc)2 (S)2. Reaction R07806.
3) (Gal)2 (GlcNAc)2 (S)2 <=> (Gal)1 (GlcNAc)2 (S)2. G01977 + H2O <=> G13073 + D-Galactose (R07807, EC 3.2.1.23). Catalysed by beta-galactosidase: 21388590.
4) (Gal)1 (GlcNAc)2 (S)2 <=> (Gal)1 (GlcNAc)2 (S)1. Reaction R07808.
5) (Gal)1 (GlcNAc)2 (S)1 <=> (Gal)1 (GlcNAc)1 (S)1. G13074 + H2O <=> G01391 + N-Acetyl-D-glucosamine (R07809, EC 3.2.1.52). Catalysed by hexosaminidase: 21387269, 21388111, 21408118.
* Alternative to steps 4-5: (Gal)1 (GlcNAc)2 (S)2 <=> (Gal)1 (GlcNAc)1 (S)1. G13073 + H2O <=> G01391 + N-Acetyl-D-glucosamine 6-sulfate (R07810, EC 3.2.1.52). Catalysed by hexosaminidase: 21387269, 21388111, 21408118.

[Betaine degradation, bacteria, betaine => pyruvate (module M00975, partly present)]
1) Betaine <=> N,N-Dimethylglycine. Reaction R13016.
2) N,N-Dimethylglycine <=> Sarcosine. Reaction R01564 or R01565 or R13028.
3) Sarcosine <=> Glycine. Sarcosine + H2O + Oxygen <=> Glycine + Formaldehyde + Hydrogen peroxide (R00610, EC 1.5.3.1). Catalysed by sarcosine oxidase / L-pipecolate oxidase: 21392924, 21402770.
4) Glycine <=> L-Serine. Reaction R00945 (112093220, 21387631, 21390787, 21399759, 21408242, 21409479), as in step 6 of module M00532.
5) L-Serine <=> Pyruvate. L-Serine <=> Pyruvate + Ammonia (R00220, EC 4.3.1.19). Catalysed by threonine dehydratase: 21405440.

[Phosphatidylcholine (PC) biosynthesis, choline => PC (module M00090, partly present)]
1) Choline <=> Choline phosphate. ATP + Choline <=> ADP + Choline phosphate (R01021, EC 2.7.1.32). Catalysed by choline/ethanolamine kinase: 21385375, 21395285.
2) Choline phosphate <=> CDP-choline. CTP + Choline phosphate <=> Diphosphate + CDP-choline (R01890, EC 2.7.7.15). Catalysed by choline-phosphate cytidylyltransferase: 112091749, 21392658.
3) CDP-choline <=> Phosphatidylcholine. Reaction R01321.

[Phosphatidylethanolamine (PE) biosynthesis, PA => PS => PE (module M00093, partly present)]
1) Phosphatidate <=> CDP-diacylglycerol. CTP + Phosphatidate <=> Diphosphate + CDP-diacylglycerol (R01799, EC 2.7.7.41). Catalysed by phosphatidate cytidylyltransferase: 21396793, 21399329, 21403760.
2) CDP-diacylglycerol <=> Phosphatidylserine. Reaction R01800.
3) Phosphatidylserine <=> Phosphatidylethanolamine. Phosphatidylserine <=> Phosphatidylethanolamine + CO2 (R02055, EC 4.1.1.65). Catalysed by phosphatidylserine decarboxylase: 21406835, 21406927.

[Glycogen degradation, glycogen => glucose-6P (module M00855, partly present)]
1) Starch <=> D-Glucose 1-phosphate. Starch + Orthophosphate <=> Amylose + D-Glucose 1-phosphate (R02111, EC 2.4.1.1). Catalysed by glycogen phosphorylase: 21398175, 21403869, 21404904; 4-alpha-glucanotransferase: 21402976, 21410504.
2) D-Glucose 1-phosphate <=> D-Glucose 6-phosphate (R08639, EC 5.4.2.2). Catalysed by phosphoglucomutase: 21386357, 21395227.

[Flavanone biosynthesis, p-coumaroyl-CoA => liquiritigenin (module M00940, partly present)]
1) p-Coumaroyl-CoA <=> Isoliquiritigenin. p-Coumaroyl-CoA + 3 Malonyl-CoA + NADPH + H+ <=> Isoliquiritigenin + 4 CoA + 3 CO2 + NADP+ + H2O (R06568, EC 2.3.1.170). Catalysed by chalcone synthase: 112091300, 112091303, 112094616, 112094960, 112095010, 21397822, 21400912, 21400913, 21411675, 21411755, 21411756, 21411841, 21412156, 21412237, 21412323, 21412324, 21412648, 21412870, 21412871, 21412872, 21412879, 21412880.
2) Isoliquiritigenin <=> Liquiritigenin (R06556, EC 5.5.1.6). Catalysed by chalcone isomerase: 112095175, 21394508, 21400267, 21400268.

[GPI-anchor remodeling (module M00983, partly present)]
1) C22970 <=> C22971. C22970 + H2O <=> C22971 + Hexadecanoic acid (R13398, EC 3.-.-.-). Catalysed by GPI inositol-deacylase: 21400655.
2) C22971 <=> C22963. Reaction R13399.
3) C22963 <=> C22964. C22963 + H2O <=> C22964 + Unsaturated fatty acid (R13394, EC 3.1.1.-). Catalysed by post-GPI attachment to proteins factor 3: 21388817.
4) C22964 <=> C22965. Reaction R13396.

[Further reactions]
* trans-Hex-2-enoyl-CoA <=> Hexanoyl-CoA. trans-Hex-2-enoyl-CoA + NADPH + H+ <=> Hexanoyl-CoA + NADP+ (R06985, EC 1.3.1.38). Catalysed by mitochondrial enoyl-[acyl-carrier protein] reductase / trans-2-enoyl-CoA reductase: 21394456.
* trans-Oct-2-enoyl-CoA <=> Octanoyl-CoA. Octanoyl-CoA + NADP+ <=> trans-Oct-2-enoyl-CoA + NADPH + H+ (R03776, EC 1.3.1.38). Catalysed by mitochondrial enoyl-[acyl-carrier protein] reductase / trans-2-enoyl-CoA reductase: 21394456.
* trans-Dec-2-enoyl-CoA <=> Decanoyl-CoA. Decanoyl-CoA + NADP+ <=> trans-Dec-2-enoyl-CoA + NADPH + H+ (R04753, EC 1.3.1.38). Catalysed by mitochondrial enoyl-[acyl-carrier protein] reductase / trans-2-enoyl-CoA reductase: 21394456.
* 2-trans-Dodecenoyl-CoA <=> Lauroyl-CoA. Lauroyl-CoA + NADP+ <=> 2-trans-Dodecenoyl-CoA + NADPH + H+ (R03856, EC 1.3.1.38). Catalysed by mitochondrial enoyl-[acyl-carrier protein] reductase / trans-2-enoyl-CoA reductase: 21394456.
* trans-Tetradec-2-enoyl-CoA <=> Tetradecanoyl-CoA. Tetradecanoyl-CoA + NADP+ <=> trans-Tetradec-2-enoyl-CoA + NADPH + H+ (R03989, EC 1.3.1.38). Catalysed by mitochondrial enoyl-[acyl-carrier protein] reductase / trans-2-enoyl-CoA reductase: 21394456.
* trans-Hexadec-2-enoyl-CoA <=> Palmitoyl-CoA. Palmitoyl-CoA + NADP+ <=> trans-Hexadec-2-enoyl-CoA + NADPH + H+ (R01278, EC 1.3.1.38). Catalysed by mitochondrial enoyl-[acyl-carrier protein] reductase / trans-2-enoyl-CoA reductase: 21394456.
* Zymosterol <=> Fecosterol. S-Adenosyl-L-methionine + Zymosterol <=> S-Adenosyl-L-homocysteine + Fecosterol (R04427, EC 2.1.1.41). Catalysed by sterol 24-C-methyltransferase: 112091791, 21388176.
* Succinate semialdehyde <=> 4-Hydroxybutanoic acid. 4-Hydroxybutanoic acid + NADP+ <=> Succinate semialdehyde + H+ + NADPH (R09281, EC 1.1.1.-). Catalysed by glyoxylate/succinic semialdehyde reductase: 21388594, 21409771.
* Citrate <=> Acetyl-CoA. ATP + Citrate + CoA <=> ADP + Orthophosphate + Acetyl-CoA + Oxaloacetate (R00352, EC 2.3.3.8). Catalysed by ATP citrate (pro-S)-lyase: 21386804, 21392589, 21392590, 21410351.
* 2-Oxoglutarate <=> L-Glutamate. L-Glutamate + NADP+ + H2O <=> 2-Oxoglutarate + Ammonia + NADPH + H+ (R00248, EC 1.4.1.3, 1.4.1.4). Catalysed by glutamate dehydrogenase (NAD(P)+): 21397873, 21400109, 21406166; glutamate dehydrogenase (NADP+): 21391496.
* Isopentenyl phosphate <=> Isopentenyl diphosphate. ATP + Isopentenyl phosphate <=> ADP + Isopentenyl diphosphate (R10093, EC 2.7.4.26). Catalysed by isopentenyl phosphate kinase: 21398807.
* (S)-2,3-Epoxysqualene <=> beta-Amyrin (R06469, EC 5.4.99.39). Catalysed by beta-amyrin synthase: 112094630, 112094634, 112094688, 112094692, 21394597, 21395405, 21397009, 21397010, 21397013.
* beta-Amyrin <=> Oleanolic acid. beta-Amyrin + 3 Oxygen + 3 [Reduced NADPH---hemoprotein reductase] <=> Oleanolic acid + 3 [Oxidized NADPH---hemoprotein reductase] + 4 H2O (R10924, EC 1.14.14.126). Catalysed by beta-amyrin 28-monooxygenase: 21387441, 21400536, 21408617, 21408619.
* Delta1-Piperideine-2-carboxylate <=> L-Pipecolate. L-Pipecolate + NADP+ <=> Delta1-Piperideine-2-carboxylate + NADPH + H+ (R02203, EC 1.5.1.1). Catalysed by 1-piperideine-2-carboxylate/1-pyrroline-2-carboxylate reductase [NAD(P)H]: 21397372.
* 2-Oxoadipate <=> (R)-2-Hydroxyglutarate. 2-Oxoadipate + Oxygen <=> (R)-2-Hydroxyglutarate + CO2 (R13011, EC 1.13.11.93). Catalysed by 2-oxoadipate dioxygenase/decarboxylase: 21403954.
* Dodecanoyl-[acyl-carrier protein] <=> Dodecanoic acid. Dodecanoyl-[acyl-carrier protein] + H2O <=> Acyl-carrier protein + Dodecanoic acid (R04014, EC 3.1.2.14, 3.1.2.21). Catalysed by fatty acyl-ACP thioesterase B: 112094260, 21393434, 21408286.
* (+)-Pinoresinol <=> Lariciresinol. Lariciresinol + NADP+ <=> (+)-Pinoresinol + NADPH + H+ (R10225, EC 1.23.1.1). Catalysed by pinoresinol/lariciresinol reductase: 21405631, 21405632, 21405639.
* Lariciresinol <=> Secoisolariciresinol. Secoisolariciresinol + NADP+ <=> Lariciresinol + NADPH + H+ (R10226, EC 1.23.1.2). Catalysed by pinoresinol/lariciresinol reductase: 21405631, 21405632, 21405639.
* Xylitol <=> D-Xylulose. Xylitol + NAD+ <=> D-Xylulose + NADH + H+ (R01896, EC 1.1.1.14). Catalysed by L-iditol 2-dehydrogenase: 21388822, 21388823.
* D-Xylulose <=> D-Xylulose 5-phosphate. ATP + D-Xylulose <=> ADP + D-Xylulose 5-phosphate (R01639, EC 2.7.1.17). Catalysed by xylulokinase: 112093085.
* (GlcNAc)3 (Man)5 (Asn)1 <=> (GlcNAc)3 (Man)3 (Asn)1. G00013 + 2 H2O <=> G00014 + 2 alpha-D-Mannose (R05984, EC 3.2.1.114). Catalysed by alpha-mannosidase II: 21393801.
* (GlcNAc)3 (Man)3 (Asn)1 <=> (GlcNAc)4 (Man)3 (Asn)1. UDP-N-acetyl-D-glucosamine + G00014 <=> UDP + G00015 (R05985, EC 2.4.1.143). Catalysed by alpha-1,6-mannosyl-glycoprotein beta-1,2-N-acetylglucosaminyltransferase: 21397409.
* (GlcNAc)4 (Man)3 (Asn)1 <=> (GlcNAc)5 (Man)3 (Asn)1. UDP-N-acetyl-D-glucosamine + G00015 <=> UDP + G00019 (R05986, EC 2.4.1.144). Catalysed by beta-1,4-mannosyl-glycoprotein beta-1,4-N-acetylglucosaminyltransferase: 21388864, 21403473, 21410331.
* Heparan sulfate <=> (GlcA)2 (GlcN)1 (GlcNAc)1 (LIdoA)1 (S)4. Heparan sulfate + H2O <=> Heparan sulfate + G13034 (R07811, EC 3.2.1.166). Catalysed by heparanase: 21387755, 21391881, 21398356, 21406434.
* (GlcA)2 (GlcNAc)2 (S)2 <=> (GlcA)2 (GlcNAc)1 (S)2. G13038 + H2O <=> G13039 + N-Acetyl-D-glucosamine (R07816, EC 3.2.1.50). Catalysed by alpha-N-acetylglucosaminidase: 21388169, 21393400.
* 5-Carboxy-2-pentenoyl-CoA <=> (3S)-3-Hydroxyadipyl-CoA. 5-Carboxy-2-pentenoyl-CoA + H2O <=> (3S)-3-Hydroxyadipyl-CoA (R06942, EC 4.2.1.17). Catalysed by enoyl-CoA hydratase: 21392597.
* (3S)-3-Hydroxyadipyl-CoA <=> 3-Oxoadipyl-CoA. (3S)-3-Hydroxyadipyl-CoA + NAD+ <=> 3-Oxoadipyl-CoA + NADH + H+ (R06941, EC 1.1.1.157). Catalysed by 3-hydroxybutyryl-CoA dehydrogenase: 112093506.
* (2S,3R)-3-Hydroxybutane-1,2,3-tricarboxylate <=> Succinate. (2S,3R)-3-Hydroxybutane-1,2,3-tricarboxylate <=> Pyruvate + Succinate (R00409, EC 4.1.3.30). Catalysed by isocitrate/methylisocitrate lyase: 21401234.
* Oxaloacetate <=> Phosphoenolpyruvate. ATP + Oxaloacetate <=> ADP + Phosphoenolpyruvate + CO2 (R00341, EC 4.1.1.49). Catalysed by phosphoenolpyruvate carboxykinase (ATP): 21399168, 21408222.
* N-Acetyl-L-citrulline <=> L-Citrulline. N-Acetyl-L-citrulline + H2O <=> Acetate + L-Citrulline (R09107, EC 3.5.1.16). Catalysed by acetylornithine deacetylase: 21406046.
* Indoleglycerol phosphate <=> Indole. Indoleglycerol phosphate <=> Indole + D-Glyceraldehyde 3-phosphate (R02340, EC 4.2.1.20). Catalysed by tryptophan synthase alpha chain: 21395763; tryptophan synthase beta chain: 21396082, 21400783; tryptophan synthase beta chain: 21393007.
* Acetate <=> Acetyl-CoA. ATP + Acetate + CoA <=> AMP + Diphosphate + Acetyl-CoA (R00235, EC 6.2.1.1). Catalysed by acetyl-CoA synthetase: 21390971; acetate/butyrate---CoA ligase: 21391130.
* 5,10-Methylenetetrahydrofolate <=> 5-Methyltetrahydrofolate. 5-Methyltetrahydrofolate + NAD+ <=> 5,10-Methylenetetrahydrofolate + NADH + H+ (R07168, EC 1.5.1.54). Catalysed by methylenetetrahydrofolate reductase (NADH): 21396244, 21407400.
* 2-Oxo-3-hydroxy-4-phosphobutanoate <=> O-Phospho-4-hydroxy-L-threonine. O-Phospho-4-hydroxy-L-threonine + 2-Oxoglutarate <=> 2-Oxo-3-hydroxy-4-phosphobutanoate + L-Glutamate (R05085, EC 2.6.1.52). Catalysed by phosphoserine aminotransferase: 21409226.
* Pyridoxine phosphate <=> Pyridoxal phosphate. Pyridoxine phosphate + Oxygen <=> Hydrogen peroxide + Pyridoxal phosphate (R00278, EC 1.4.3.5). Catalysed by pyridoxamine 5'-phosphate oxidase: 21406240.
* D-Glyceraldehyde 3-phosphate <=> 3-Phospho-D-glycerate. D-Glyceraldehyde 3-phosphate + NADP+ + H2O <=> 3-Phospho-D-glycerate + NADPH + H+ (R01058, EC 1.2.1.9). Catalysed by glyceraldehyde-3-phosphate dehydrogenase (NADP+): 21386841, 21397610.
* 2-trans,6-trans-Farnesal <=> Farnesoic acid. 2-trans,6-trans-Farnesal + NAD+ + H2O <=> Farnesoic acid + NADH + H+ (R08146, EC 1.2.1.3). Catalysed by aldehyde dehydrogenase (NAD+): 21387703, 21391306, 21396538, 21398109, 21398387, 21409433, 21410404.
* Carbamoyl phosphate <=> N-Carbamoyl-L-aspartate. Carbamoyl phosphate + L-Aspartate <=> Orthophosphate + N-Carbamoyl-L-aspartate (R01397, EC 2.1.3.2). Catalysed by aspartate carbamoyltransferase catalytic subunit: 21395678.
* N-Carbamoyl-L-aspartate <=> (S)-Dihydroorotate. (S)-Dihydroorotate + H2O <=> N-Carbamoyl-L-aspartate (R01993, EC 3.5.2.3). Catalysed by dihydroorotase: 21393631.
* (S)-Dihydroorotate <=> Orotate. (S)-Dihydroorotate + Quinone <=> Orotate + Hydroquinone (R01868, EC 1.3.5.2). Catalysed by dihydroorotate dehydrogenase: 21405896.
* Orotate + 5-Phospho-alpha-D-ribose 1-diphosphate <=> Orotidine 5'-phosphate. Orotidine 5'-phosphate + Diphosphate <=> Orotate + 5-Phospho-alpha-D-ribose 1-diphosphate (R01870, EC 2.4.2.10). Catalysed by uridine monophosphate synthetase: 21406702.
* Orotidine 5'-phosphate <=> UMP. Orotidine 5'-phosphate <=> UMP + CO2 (R00965, EC 4.1.1.23). Catalysed by uridine monophosphate synthetase: 21406702.
* Starch <=> Maltodextrin. Starch + n H2O <=> (n+1) Maltodextrin (R11261, EC 3.2.1.68). Catalysed by isoamylase: 112092421, 21391606, 21396372, 21407750.
* L-Threonine <=> 2-Oxobutanoate. L-Threonine <=> 2-Oxobutanoate + Ammonia (R00996, EC 4.3.1.19). Catalysed by threonine dehydratase: 21405440.
* L-Tyrosine <=> Tyramine. L-Tyrosine <=> Tyramine + CO2 (R00736, EC 4.1.1.28). Catalysed by aromatic-L-amino-acid/L-tryptophan decarboxylase: 21398972, 21405036.
* (2R)-3-Sulfolactate <=> 3-Sulfopyruvate. (2R)-3-Sulfolactate + NAD+ <=> 3-Sulfopyruvate + NADH + H+ (R07136, EC 1.1.1.37). Catalysed by malate dehydrogenase: 21404290, 21404632; malate dehydrogenase: 21384723, 21399030, 21399159, 21401654.
* O-Phospho-L-homoserine <=> L-Threonine. O-Phospho-L-homoserine + H2O <=> L-Threonine + Orthophosphate (R01466, EC 4.2.3.1). Catalysed by threonine synthase: 21396633, 21409958.
* 8-Amino-7-(carboxyamino)nonanoate <=> Dethiobiotin. 8-Amino-7-(carboxyamino)nonanoate + ATP <=> Dethiobiotin + ADP + Orthophosphate (R12934, EC 6.3.3.3). Catalysed by bifunctional dethiobiotin synthetase / spermidine---8-amino-7-oxononanoate transaminase: 21405690.
* Formononetin <=> 2'-Hydroxyformononetin. Formononetin + [Reduced NADPH---hemoprotein reductase] + Oxygen <=> 2'-Hydroxyformononetin + [Oxidized NADPH---hemoprotein reductase] + H2O (R06560, EC 1.14.14.89, 1.14.14.90). Catalysed by isoflavone/4'-methoxyisoflavone 2'-hydroxylase: 21392635, 21392637, 21392638, 21392639, 21392640, 21392641.
* N-Acetyl-alpha-D-galactosamine 1-phosphate <=> UDP-N-acetyl-D-galactosamine. UTP + N-Acetyl-alpha-D-galactosamine 1-phosphate <=> Diphosphate + UDP-N-acetyl-D-galactosamine (R10183, EC 2.7.7.83). Catalysed by UDP-N-acetylglucosamine/UDP-N-acetylgalactosamine diphosphorylase: 21401232, 21401489.
* Testosterone <=> Dihydrotestosterone. Dihydrotestosterone + NADP+ <=> Testosterone + NADPH + H+ (R02497, EC 1.3.1.22). Catalysed by 3-oxo-5-alpha-steroid 4-dehydrogenase 3 / polyprenol reductase: 21395479.
* 1D-myo-Inositol 1,3,4,5-tetrakisphosphate <=> 1D-myo-Inositol 1,3,4-trisphosphate. 1D-myo-Inositol 1,3,4,5-tetrakisphosphate + H2O <=> 1D-myo-Inositol 1,3,4-trisphosphate + Orthophosphate (R03430, EC 3.1.3.56). Catalysed by type I inositol polyphosphate 5-phosphatase IP5P1/2: 21406091.
* 1D-myo-Inositol 1,3,4-trisphosphate <=> D-myo-Inositol 3,4-bisphosphate. 1D-myo-Inositol 1,3,4-trisphosphate + H2O <=> D-myo-Inositol 3,4-bisphosphate + Orthophosphate (R03427, EC 3.1.3.57). Catalysed by 3'(2'), 5'-bisphosphate nucleotidase / inositol polyphosphate 1-phosphatase: 21403578.
* 1D-myo-Inositol 3-phosphate <=> myo-Inositol. 1D-myo-Inositol 3-phosphate + H2O <=> myo-Inositol + Orthophosphate (R01187, EC 3.1.3.25). Catalysed by myo-inositol-1(or 4)-monophosphatase: 21401440; inositol-phosphate phosphatase / L-galactose 1-phosphate phosphatase: 21387774; inositol-phosphate phosphatase / L-galactose 1-phosphate phosphatase / histidinol-phosphatase: 21384156.
* L-Arginine <=> Agmatine. L-Arginine <=> Agmatine + CO2 (R00566, EC 4.1.1.19). Catalysed by arginine decarboxylase: 21387985.
* N4-Acetylaminobutanal <=> 4-Acetamidobutanoate. N4-Acetylaminobutanal + NAD+ + H2O <=> 4-Acetamidobutanoate + NADH + H+ (R05050, EC 1.2.1.3). Catalysed by aldehyde dehydrogenase (NAD+): 21387703, 21391306, 21396538, 21398109, 21398387, 21409433, 21410404; aldehyde dehydrogenase family 7 member A1: 21410030.
* 5-Hydroxy-L-tryptophan <=> Serotonin. 5-Hydroxy-L-tryptophan <=> Serotonin + CO2 (R02701, EC 4.1.1.28). Catalysed by aromatic-L-amino-acid/L-tryptophan decarboxylase: 21398972, 21405036.
* 3,4-Dihydroxy-L-phenylalanine <=> Dopamine. 3,4-Dihydroxy-L-phenylalanine <=> Dopamine + CO2 (R02080, EC 4.1.1.28). Catalysed by aromatic-L-amino-acid/L-tryptophan decarboxylase: 21398972, 21405036.
* Adenylyl sulfate <=> 3'-Phosphoadenylyl sulfate. ATP + Adenylyl sulfate <=> ADP + 3'-Phosphoadenylyl sulfate (R00509, EC 2.7.1.25). Catalysed by adenylylsulfate kinase: 21387201, 21392726; 3'-phosphoadenosine 5'-phosphosulfate synthase: 21396515, 21399105.
* 2,5-Dioxopentanoate <=> 2-Oxoglutarate. 2,5-Dioxopentanoate + NADP+ + H2O <=> 2-Oxoglutarate + NADPH + H+ (R00264, EC 1.2.1.3). Catalysed by aldehyde dehydrogenase (NAD+): 21387703, 21391306, 21396538, 21398109, 21398387, 21409433, 21410404.
* GMP <=> Guanosine. GMP + H2O <=> Guanosine + Orthophosphate (R01227, EC 3.1.3.5). Catalysed by 5'/3'-nucleotidase: 112090528, 21387953, 21387954, 21396661, 21409921.
* Canthaxanthin <=> Phoenicoxanthin. Canthaxanthin + 2 Reduced ferredoxin + H+ + Oxygen <=> Phoenicoxanthin + 2 Oxidized ferredoxin + H2O (R07568, EC 1.14.15.24). Catalysed by beta-carotene 3-hydroxylase: 21383781, 21397383, 21406978.
* Phoenicoxanthin <=> Astaxanthin. Phoenicoxanthin + 2 Reduced ferredoxin + H+ + Oxygen <=> Astaxanthin + 2 Oxidized ferredoxin + H2O (R07572, EC 1.14.15.24). Catalysed by beta-carotene 3-hydroxylase: 21383781, 21397383, 21406978.
* L-Arogenate <=> L-Tyrosine. L-Arogenate + NADP+ <=> L-Tyrosine + CO2 + NADPH + H+ (R00733, EC 1.3.1.78). Catalysed by arogenate dehydrogenase (NADP+), plant: 21395503, 21407648.
* alpha-D-Glucose 6-phosphate <=> D-Glucose 1-phosphate. D-Glucose 1-phosphate <=> alpha-D-Glucose 6-phosphate (R00959, EC 5.4.2.2). Catalysed by phosphoglucomutase: 21386357, 21395227.
* Phosphatidyl-N-methylethanolamine <=> Phosphatidyl-N-dimethylethanolamine. S-Adenosyl-L-methionine + Phosphatidyl-N-methylethanolamine <=> S-Adenosyl-L-homocysteine + Phosphatidyl-N-dimethylethanolamine (R03424, EC 2.1.1.71). Catalysed by phosphatidyl-N-methylethanolamine N-methyltransferase: 21401035.
* Phosphatidyl-N-dimethylethanolamine <=> Phosphatidylcholine. S-Adenosyl-L-methionine + Phosphatidyl-N-dimethylethanolamine <=> S-Adenosyl-L-homocysteine + Phosphatidylcholine (R01320, EC 2.1.1.71). Catalysed by phosphatidyl-N-methylethanolamine N-methyltransferase: 21401035.
* L-Glutamate 5-semialdehyde <=> L-Glutamate. L-Glutamate 5-semialdehyde + NADP+ + H2O <=> L-Glutamate + NADPH + H+ (R13148, EC 1.2.1.88). Catalysed by 1-pyrroline-5-carboxylate dehydrogenase: 21391025.
* N-Acetyl-D-glucosamine <=> N-Acetyl-D-glucosamine 6-phosphate. ATP + N-Acetyl-D-glucosamine <=> ADP + N-Acetyl-D-glucosamine 6-phosphate (R01201, EC 2.7.1.59). Catalysed by N-acetylglucosamine kinase: 21395907, 21408677.
* D-Mannose <=> D-Mannose 6-phosphate. ATP + D-Mannose <=> ADP + D-Mannose 6-phosphate (R01326, EC 2.7.1.1). Catalysed by hexokinase: 21390410, 21396697, 21399118, 21408947.
* Lactosylceramide <=> Globotriaosylceramide. UDP-D-galactose + Lactosylceramide <=> UDP + Globotriaosylceramide (R05960, EC 2.4.1.228). Catalysed by lactosylceramide 4-alpha-galactosyltransferase: 21395346, 21398673, 21398676.
* UDP-glucuronate <=> UDP-D-galacturonate (R01385, EC 5.1.3.6). Catalysed by UDP-glucuronate 4-epimerase: 21387687, 21405779, 21406005, 21408270.
* Hexadecanoic acid <=> Palmitoyl-CoA. ATP + Hexadecanoic acid + CoA <=> AMP + Palmitoyl-CoA + Diphosphate (R01280, EC 6.2.1.3). Catalysed by long-chain-fatty-acid---CoA ligase: 21385016, 21385130, 21387894, 21388349, 21395576, 21401731, 21409494, 21409611.
* Ubiquinone + NADH + H+ => Ubiquinol + NAD+. Ubiquinone + NADH + H+ + 4 H+ <=> Ubiquinol + NAD+ + 4 H+ (R11945, EC 7.1.1.2). Catalysed by NADH-ubiquinone oxidoreductase chain 2: nad2 (39338982); NADH-ubiquinone oxidoreductase chain 3: nad3 (39338972); NADH-ubiquinone oxidoreductase chain 4: nad4 (39338992); NADH-ubiquinone oxidoreductase chain 4L: nad4L (39339012); NADH-ubiquinone oxidoreductase chain 6: 112091332, nad6 (39338994); NADH dehydrogenase (ubiquinone) Fe-S protein 1: 21388434; NADH dehydrogenase (ubiquinone) Fe-S protein 2: nad7 (39339010); NADH dehydrogenase (ubiquinone) Fe-S protein 3: nad9 (39339022); NADH dehydrogenase (ubiquinone) Fe-S protein 7: 21391488, 21402461; NADH dehydrogenase (ubiquinone) Fe-S protein 8: 21401512; NADH dehydrogenase (ubiquinone) flavoprotein 1: 21390175; NADH dehydrogenase (ubiquinone) flavoprotein 2: 21408412; NAD(P)H-quinone oxidoreductase subunit 1: ndhA (24286689); NAD(P)H-quinone oxidoreductase subunit 2: ndhB (24286673), ndhB (24286699); NAD(P)H-quinone oxidoreductase subunit 3: ndhC (24286629); NAD(P)H-quinone oxidoreductase subunit 4: 21384460, ndhD (24286684); NAD(P)H-quinone oxidoreductase subunit 4L: ndhE (24286686); NAD(P)H-quinone oxidoreductase subunit 5: ndhF (24286680); NAD(P)H-quinone oxidoreductase subunit 6: ndhG (24286687); NAD(P)H-quinone oxidoreductase subunit H: ndhH (24286690); NAD(P)H-quinone oxidoreductase subunit I: ndhI (24286688); NAD(P)H-quinone oxidoreductase subunit J: ndhJ (24286627); NAD(P)H-quinone oxidoreductase subunit K: ndhK (24286628).
* Ubiquinone + Succinate <=> Ubiquinol + Fumarate (R13223, EC 1.3.5.1). Catalysed by succinate dehydrogenase (ubiquinone) flavoprotein subunit: 21409468; succinate dehydrogenase (ubiquinone) iron-sulfur subunit: 21400669.
* D-Ribose 5-phosphate <=> 5-Phospho-alpha-D-ribose 1-diphosphate. ATP + D-Ribose 5-phosphate <=> AMP + 5-Phospho-alpha-D-ribose 1-diphosphate (R01049, EC 2.7.6.1). Catalysed by ribose-phosphate pyrophosphokinase: 21406085, 21406631.
* (Glc)3 (GlcNAc)2 (Man)9 (PP-Dol)1 + Protein asparagine <=> Dolichyl diphosphate + (Glc)3 (GlcNAc)2 (Man)9 (Asn)1. Protein asparagine + G00008 <=> Dolichyl diphosphate + G00009 (R05976, EC 2.4.99.18). Catalysed by dolichyl-diphosphooligosaccharide---protein glycosyltransferase subunit 4: 112094499; dolichyl-diphosphooligosaccharide---protein glycosyltransferase: 21387071, 21394182; dolichyl-diphosphooligosaccharide---protein glycosyltransferase subunit 2 (ribophorin II): 21389106; dolichyl-diphosphooligosaccharide---protein glycosyltransferase subunit DAD1/OST2: 21387147.
* ADP + Orthophosphate <=> ATP + H2O. ATP + H2O <=> ADP + Orthophosphate (R00086, EC 3.6.1.15, 3.6.1.5). Catalysed by apyrase: 21385727; nucleoside-triphosphatase: 21390485; apyrase: 21396851.
* Plastoquinol + Oxidized plastocyanin => Plastoquinone + Reduced plastocyanin. Plastoquinol + 2 Oxidized plastocyanin + 2 H+ <=> Plastoquinone + 2 Reduced plastocyanin + 4 H+ (R03817, EC 7.1.1.6). Catalysed by cytochrome b6-f complex iron-sulfur subunit: 21405037.
* Plastoquinone + H2O => Plastoquinol + Oxygen. 2 H2O + 2 Plastoquinone + 4 hn <=> Oxygen + 2 Plastoquinol (R09503, EC 1.10.3.9). Catalysed by photosystem II P680 reaction center D1 protein: psbA (24286588); photosystem II P680 reaction center D2 protein: psbD (24286612).
* Reduced plastocyanin + Oxidized ferredoxin => Oxidized plastocyanin + Reduced ferredoxin. Reduced plastocyanin + Oxidized ferredoxin + hn <=> Oxidized plastocyanin + Reduced ferredoxin (R09542, EC 1.97.1.12). Catalysed by photosystem I P700 chlorophyll a apoprotein A1: psaA (24286620); photosystem I P700 chlorophyll a apoprotein A2: psaB (24286619); photosystem I iron-sulfur center: psaC (24286685).
* D-Ribose 5-phosphate + D-Glyceraldehyde 3-phosphate + L-Glutamine <=> Pyridoxal phosphate. D-Ribose 5-phosphate + D-Glyceraldehyde 3-phosphate + L-Glutamine <=> Pyridoxal phosphate + L-Glutamate + 3 H2O + Orthophosphate (R10089, EC 4.3.3.6). Catalysed by pyridoxal 5'-phosphate synthase pdxS subunit: 21404838, 21408857; pyridoxal 5'-phosphate synthase pdxT subunit: 21391064.
* L-Lysine <=> N6-(L-1,3-Dicarboxypropyl)-L-lysine. N6-(L-1,3-Dicarboxypropyl)-L-lysine + NADP+ + H2O <=> L-Lysine + 2-Oxoglutarate + NADPH + H+ (R00716, EC 1.5.1.8). Catalysed by alpha-aminoadipic semialdehyde synthase: 21402511.
* N6-(L-1,3-Dicarboxypropyl)-L-lysine <=> L-2-Aminoadipate 6-semialdehyde. N6-(L-1,3-Dicarboxypropyl)-L-lysine + NAD+ + H2O <=> L-Glutamate + L-2-Aminoadipate 6-semialdehyde + NADH + H+ (R02313, EC 1.5.1.9). Catalysed by alpha-aminoadipic semialdehyde synthase: 21402511.
* L-2-Aminoadipate 6-semialdehyde <=> L-2-Aminoadipate. L-2-Aminoadipate 6-semialdehyde + NAD+ + H2O <=> L-2-Aminoadipate + NADH + H+ (R03102, EC 1.2.1.31). Catalysed by aldehyde dehydrogenase family 7 member A1: 21410030.
* L-2-Aminoadipate 6-semialdehyde <=> L-2-Aminoadipate. L-2-Aminoadipate 6-semialdehyde + NADP+ + H2O <=> L-2-Aminoadipate + NADPH + H+ (R03103, EC 1.2.1.31). Catalysed by aldehyde dehydrogenase family 7 member A1: 21410030.
* 2-Oxoadipate <=> Glutaryl-CoA. 2-Oxoadipate + CoA + NAD+ <=> Glutaryl-CoA + CO2 + NADH + H+ (R01933, EC 1.2.1.-). Catalysed by dihydrolipoyl dehydrogenase: 21391122, 21408817; 2-oxoglutarate dehydrogenase E2 component (dihydrolipoamide succinyltransferase): 21395175.
* Malonyl-[acyl-carrier protein] + Hexadecanoyl-[acp] <=> 3-Oxostearoyl-[acp]. Hexadecanoyl-[acp] + Malonyl-[acyl-carrier protein] <=> 3-Oxostearoyl-[acp] + Acyl-carrier protein + CO2 (R07762, EC 2.3.1.179). Catalysed by 3-oxoacyl-[acyl-carrier-protein] synthase II: 112090694, 21386680, 21387556, 21387597, 21388524, 21404549.
* 3-Oxostearoyl-[acp] <=> (3R)-3-Hydroxyoctadecanoyl-[acyl-carrier protein]. 3-Oxostearoyl-[acp] + NADPH + H+ <=> (3R)-3-Hydroxyoctadecanoyl-[acyl-carrier protein] + NADP+ (R07763, EC 1.1.1.100). Catalysed by 3-oxoacyl-[acyl-carrier protein] reductase: 112091016, 21386391, 21390154, 21390323.
* (3R)-3-Hydroxyoctadecanoyl-[acyl-carrier protein] <=> (2E)-Octadecenoyl-[acp]. (3R)-3-Hydroxyoctadecanoyl-[acyl-carrier protein] <=> (2E)-Octadecenoyl-[acp] + H2O (R07764, EC 2.3.1.-, 4.2.1.-). Catalysed by 3-hydroxyacyl-[acyl-carrier-protein] dehydratase: 21399647, 21406870.
* (2E)-Octadecenoyl-[acp] <=> Octadecanoyl-[acyl-carrier protein]. (2E)-Octadecenoyl-[acp] + NADH + H+ <=> Octadecanoyl-[acyl-carrier protein] + NAD+ (R07765, EC 1.3.1.9). Catalysed by enoyl-[acyl-carrier protein] reductase I: 21400995, 21401382.
* Octadecanoyl-[acyl-carrier protein] <=> Octadecanoic acid. Octadecanoyl-[acyl-carrier protein] + H2O <=> Acyl-carrier protein + Octadecanoic acid (R08163, EC 3.1.2.14). Catalysed by fatty acyl-ACP thioesterase A: 21390431.
* Octanoyl-[acp] <=> Octanoic acid. Octanoyl-[acp] + H2O <=> Acyl-carrier protein + Octanoic acid (R08157, EC 3.1.2.21). Catalysed by fatty acyl-ACP thioesterase B: 112094260, 21393434, 21408286.
* Decanoyl-[acp] <=> Decanoic acid. Decanoyl-[acp] + H2O <=> Acyl-carrier protein + Decanoic acid (R08158, EC 3.1.2.21). Catalysed by fatty acyl-ACP thioesterase B: 112094260, 21393434, 21408286.
* Tetradecanoyl-[acp] <=> Tetradecanoic acid. Tetradecanoyl-[acp] + H2O <=> Acyl-carrier protein + Tetradecanoic acid (R08159, EC 3.1.2.14). Catalysed by fatty acyl-ACP thioesterase B: 112094260, 21393434, 21408286.
* Hexadecanoyl-[acp] <=> Hexadecanoic acid. Hexadecanoyl-[acp] + H2O <=> Acyl-carrier protein + Hexadecanoic acid (R01706, EC 3.1.2.14). Catalysed by fatty acyl-ACP thioesterase B: 112094260, 21393434, 21408286.
* Hexadecanoic acid <=> Palmitoyl-CoA. Palmitoyl-CoA + H2O <=> CoA + Hexadecanoic acid (R01274, EC 3.1.2.2, 3.1.2.22). Catalysed by acyl-coenzyme A thioesterase 1/2/4: 21400292; palmitoyl-protein thioesterase: 21404669, 21406806.
* Palmitoyl-CoA + Retinol <=> CoA + Retinyl palmitate (R02367, EC 2.3.1.76). Catalysed by diacylglycerol O-acyltransferase 1: 21409930.
* Retinol <=> Retinal. Retinol + NAD+ <=> Retinal + NADH + H+ (R02124, EC 1.1.1.1). Catalysed by S-(hydroxymethyl)glutathione dehydrogenase / alcohol dehydrogenase: 112091578, 112094712, 21394915, 21394916, 21395940, 21398977.
* Links beta-Carotene and Zeaxanthin. beta-Carotene + 4 Reduced ferredoxin + 2 H+ + 2 Oxygen <=> Zeaxanthin + 4 Oxidized ferredoxin + 2 H2O (R09747, EC 1.14.15.24). Catalysed by beta-carotene 3-hydroxylase: 21383781, 21397383, 21406978.
* Links Retinol and Retinyl ester. Acyl-CoA + Retinol <=> CoA + Retinyl ester (R02366, EC 2.3.1.76). Catalysed by diacylglycerol O-acyltransferase 1: 21409930.
* 11-cis-Retinol <=> 11-cis-Retinyl palmitate. Palmitoyl-CoA + 11-cis-Retinol <=> CoA + 11-cis-Retinyl palmitate (R08381, EC 2.3.1.76). Catalysed by diacylglycerol O-acyltransferase 1: 21409930.
